One subsystem of Coxiella burnetii RSA 493 SEED model (ModelSEED/ProjectNotebooks), a genome-scale metabolic model of Coxiella burnetii RSA 493: 3 reactions and 2 genes.

- Phosphate + H+ + Deoxyadenosine <=> Adenine + deoxyribose-1-phosphate in the cytosol. Deoxyadenosine:orthophosphate ribosyltransferase (EC 2.4.2.1), encoded by peg.16.
- Phosphate + H+ + Deoxyguanosine <=> Guanine + deoxyribose-1-phosphate in the cytosol. Deoxyguanosine:orthophosphate ribosyltransferase (EC 2.4.2.1), encoded by peg.16.
- deoxyribose-5-phosphate <=> Acetaldehyde + Glyceraldehyde3-phosphate in the cytosol. 2-Deoxy-D-ribose-5-phosphate acetaldehyde-lyase (EC 4.1.2.4), encoded by peg.17.

Subsystem: Deoxyribose and Deoxynucleoside Catabolism